SRR9205558.asm1 (Gibbons-Lab/2021_microbiome_course_data): Nucleotides
Organism: an organism or community that the file does not name
7 reactions and 7 genes.
The model file names no subsystems; reactions are grouped by the subsystem or pathway that their identifiers have in BiGG, VMH, KEGG or MetaCyc, so a group may be only a fragment of its pathway.

1. Adenylate kinase (d form)
   DAMP + DATP ⇌ 2 DADP  (cytosol)
   Genes: k141_118_58
   MetaNetX MNXR95454

2. 3'-Phospho-5'-adenylyl sulfate 3'-phosphohydrolase, EC 3.1.3.7
   H2O + 3'-Phosphoadenylyl sulfate → Adenosine 5'-phosphosulfate + Phosphate  (cytosol)
   Genes: k141_41_71
   KEGG R00508; MetaNetX MNXR96322

3. Adenylate kinase
   CMP + CTP ⇌ 2 CDP  (cytosol)
   Genes: k141_118_58
   MetaNetX MNXR96876

4. Adenylate kinase
   CTP + DCMP ⇌ CDP + DCDP  (cytosol)
   Genes: k141_118_58
   MetaNetX MNXR97054

5. Nucleoside-diphosphatase (dUDP), EC 3.6.1.23
   DUDP + H2O → DUMP + H+ + Phosphate  (cytosol)
   Genes: k141_116_119
   MetaNetX MNXR101932

6. Nucleoside-diphosphate kinase (ATP dIDP), EC 2.7.4.6
   ATP + DIDP; 2'-deoxyinosine-5'-diphosphate(3-) ⇌ ADP + DITP(4-)  (cytosol)
   Genes: k141_115_239 or k141_118_58
   Rhea 30939, 30940; KEGG R03530; MetaNetX MNXR101934

7. Sulfate adenylyltransferase, EC 2.7.7.4
   ATP + H+ + Sulfate → Adenosine 5'-phosphosulfate + Diphosphate  (cytosol)
   Genes: k141_41_73 or (k141_41_74 and k141_41_75)
   Rhea 18133, 18134; KEGG R00529; MetaNetX MNXR104240